Model Exported from COBRA Toolbox (emilpaulitz/PCM): MetaCyc:TCA cycle variation V (plant)
Organism: an organism or community that the file does not name
9 reactions and 2 genes.

- alpha-Ketoglutarate, 2-Oxoglutarate + CoA + NAD+ + 0.448082 prot_standard → NADH + Succinyl-CoA + CO2, carbon dioxide in the chloroplast. 2-oxoglutarate:NAD+ 2-oxidoreductase (CoA-succinylating); (EC 1.2.1.105), no gene assigned. Evidence and GPR from Uniprot or BRENDA
- Malate + NAD+ + 0.448082 prot_standard → NADH + Pyruvate + CO2, carbon dioxide in the chloroplast. (S)-malate:NAD+ oxidoreductase (decarboxylating) (EC 1.1.1.38, 1.1.1.39), no gene assigned. Imported from aragem model, gpr from Uniprot
- Malate + NAD+ + 0.00206286 prot_G00878 → NADH + Oxaloacetate + H+, proton in the chloroplast. (S)-malate:NAD+ oxidoreductase (EC 1.1.1.37), encoded by ATAre_2_3G42910.
- NADH + Oxaloacetate + H+, proton + 0.0021426 prot_G00878 → Malate + NAD+ in the chloroplast. (S)-malate:NAD+ oxidoreductase (reversible) (EC 1.1.1.37), encoded by ATAre_2_3G42910.
- Malate + 0.448082 prot_standard → H2O, water + Fumarate in the chloroplast. (S)-malate hydro-lyase (fumarate-forming) (EC 4.2.1.2), no gene assigned. Imported from aragem model, gpr from Uniprot
- H2O, water + [FA0705] CoA 2:0 [Acetyl coenzyme A] + Oxaloacetate + 0.448082 prot_standard → H+, proton + Citrate + CoA in the chloroplast. acetyl-CoA:oxaloacetate C-acetyltransferase (thioester-hydrolysing) (EC 2.3.3.1, 2.3.3.3, 2.3.3.5, 2.3.3.16), no gene assigned.
- Citrate + 4.7337 prot_G00490 → H2O, water + cis-Aconitate in the chloroplast. citrate hydro-lyase (cis-aconitate-forming) (EC 4.2.1.3), encoded by ATAre_2_2G13680.
- H2O, water + Fumarate + 0.448082 prot_standard → Malate in the chloroplast. (S)-malate hydro-lyase (fumarate-forming) (reversible) (EC 4.2.1.2), no gene assigned. Imported from aragem model, gpr from Uniprot
- H2O, water + cis-Aconitate + 4.82473 prot_G00490 → Citrate in the chloroplast. citrate hydro-lyase (cis-aconitate-forming) (reversible) (EC 4.2.1.3), encoded by ATAre_2_2G13680.

Genes: ATAre_2_3G42910, ATAre_2_2G13680